Pyrimidine metabolism in Yarrowia lipolytica
Subsystem of Genome-scale model of Yarrowia lipolytica W29 (yhong075-sketch/iyali26_gem), a genome-scale metabolic model of Yarrowia lipolytica. It holds 64 reactions and 30 genes.

- H2O + CMP → phosphate + cytidine in the cytoplasm. 5'-nucleotidase (CMP) (EC 3.1.3.5, 3.1.3.-, 3.1.3.2, 3.1.3.91), encoded by YALI1_F34187g [YALI1F34187g].
- H2O + cytidine → ammonium + uridine in the cytoplasm. cytidine deaminase (EC 3.5.4.5), encoded by YALI1_D21023g [YALI1D21023g].
- ATP + uridine → ADP + UMP in the cytoplasm. uridine kinase (ATP:uridine) (EC 2.7.1.48), encoded by YALI1_E36477g [YALI1E36477g].
- H2O + UMP → phosphate + uridine in the cytoplasm. 5'-nucleotidase (UMP) (EC 3.1.3.5, 3.1.3.-, 3.1.3.2, 3.1.3.91), encoded by YALI1_F34187g [YALI1F34187g].
- uridine + GTP → UMP + GDP in the cytoplasm. uridine kinase (GTP:uridine) (EC 2.7.1.48), encoded by YALI1_E36477g [YALI1E36477g].
- ATP + UMP ⇌ UDP + ADP in the cytoplasm. UMP kinase (EC 2.7.4.14, 2.7.4.22, 2.7.4.4), encoded by YALI1_F12969g [YALI1F12969g].
- uridine + UTP ⇌ UDP + UMP in the cytoplasm. UTP:uridine 5'-phosphotransferase (EC 2.7.1.48), encoded by YALI1_E36477g [YALI1E36477g].
- uridine + ITP ⇌ UMP + IDP in the cytoplasm. ITP:uridine 5'-phosphotransferase (EC 2.7.1.48), encoded by YALI1_E36477g [YALI1E36477g].
- uridine + dATP ⇌ UMP + dADP in the cytoplasm. dATP:uridine 5'-phosphotransferase (EC 2.7.1.48), encoded by YALI1_E36477g [YALI1E36477g].
- uridine + dGTP ⇌ UMP + dGDP in the cytoplasm. dGTP:uridine 5'-phosphotransferase (EC 2.7.1.48), encoded by YALI1_E36477g [YALI1E36477g].
- uridine + dTTP ⇌ UMP + dTDP in the cytoplasm. dTTP:uridine 5'-phosphotransferase (EC 2.7.1.48), encoded by YALI1_E36477g [YALI1E36477g].
- uridine + dCTP ⇌ UMP + dCDP in the cytoplasm. dCTP:uridine 5'-phosphotransferase (EC 2.7.1.48), encoded by YALI1_E36477g [YALI1E36477g].
- uridine + dUTP ⇌ UMP + dUDP in the cytoplasm. dUTP:uridine 5'-phosphotransferase (EC 2.7.1.48), encoded by YALI1_E36477g [YALI1E36477g].
- ATP + dUDP ⇌ ADP + dUTP in the cytoplasm. nucleoside diphosphate kinase (EC 2.7.4.6), encoded by YALI1_F12874g [YALI1F12874g].
- H2O + dUTP → diphosphate + dUMP in the cytoplasm. dUTP diphosphatase (EC 3.6.1.23), encoded by COBRAProtein295 [YALI1F25908g].
- H2O + dCMP ⇌ ammonium + dUMP in the cytoplasm. dCMP deaminase (EC 3.5.4.12), encoded by YALI1_C32031g [YALI1C32031g].
- 5,10-methylenetetrahydrofolate + dUMP → dihydrofolic acid + dTMP + 2 H+_p+1 in the cytoplasm. thymidylate synthase (EC 2.1.1.45), encoded by YALI1_C15297g [YALI1C15297g].
- diphosphate + orotidine 5'-(dihydrogen phosphate) ⇌ PRPP + orotate + 2 H+_p+1 in the cytoplasm. orotate phosphoribosyltransferase (EC 2.4.2.10), encoded by COBRAProtein546 [YALI1F28485g].
- 3 H+_p+1 + orotidine 5'-(dihydrogen phosphate) → CO2 + UMP in the cytoplasm. orotidine-5'-phosphate decarboxylase (EC 4.1.1.23), no gene assigned.
- H+_p+1 + NADPH + TRX1-disulphide → NADP(+)_C21H28N7O17P3 + TRX1 in the cytoplasm. thioredoxin reductase (NADPH) (EC 1.8.1.9), encoded by COBRAProtein640 [YALI1D35735g] and YALI1_F02309g [YALI1F02309g].
- CTP + TRX1 → H2O + dCTP + TRX1-disulphide in the cytoplasm. ribonucleoside-triphosphate reductase (CTP) (EC 1.17.4.2), encoded by YALI1_F02309g [YALI1F02309g].
- H2O + dCTP → ammonium + dUTP in the cytoplasm. dCTP deaminase (EC 3.5.4.12), encoded by YALI1_C32031g [YALI1C32031g].
- cytidine + dUTP ⇌ CMP + dUDP in the cytoplasm. dUTP:cytidine 5'-phosphotransferase (EC 2.7.1.48), encoded by YALI1_E36477g [YALI1E36477g].
- ATP + dUMP ⇌ ADP + dUDP in the cytoplasm. uridylate kinase (dUMP) (EC 2.7.4.9, 2.7.4.13, 2.7.4.14, 2.7.4.4), encoded by YALI1_F12969g [YALI1F12969g].
- ATP + dCDP ⇌ ADP + dCTP in the cytoplasm. nucleoside diphosphate kinase (EC 2.7.4.6), encoded by YALI1_F12874g [YALI1F12874g].
- cytidine + dCTP ⇌ CMP + dCDP in the cytoplasm. dCTP:cytidine 5'-phosphotransferase (EC 2.7.1.48), encoded by YALI1_E36477g [YALI1E36477g].
- ATP + dCMP ⇌ ADP + dCDP in the cytoplasm. cytidylate kinase (dCMP) (EC 2.7.4.14, 2.7.4.13, 2.7.4.25), encoded by YALI1_F12969g [YALI1F12969g].
- UTP + TRX1 → H2O + dUTP + TRX1-disulphide in the cytoplasm. ribonucleoside-triphosphate reductase (UTP) (EC 1.17.4.2), encoded by YALI1_F02309g [YALI1F02309g].
- CDP + TRX1 → H2O + TRX1-disulphide + dCDP in the cytoplasm. ribonucleotide reductase (EC 1.17.4.1), encoded by YALI1_D04261g [YALI1D04261g] or YALI1_F39330g [YALI1F39330g] or YALI1_B05072g [YALI1B05072g].
- UDP + TRX1 → H2O + TRX1-disulphide + dUDP in the cytoplasm. ribonucleotide reductase (EC 1.17.4.1), encoded by YALI1_F39330g [YALI1F39330g] or (YALI1_B05072g [YALI1B05072g] and YALI1_F02309g [YALI1F02309g]).
- PRPP + uracil + 5 H+_p+1 → UMP + diphosphate in the cytoplasm. uracil phosphoribosyltransferase (EC 2.4.2.9), encoded by YALI1_F38986g [YALI1F38986g].
- PRPP + uracil + 5 H+_p+1 → UMP + diphosphate in the cytoplasm. UMP:diphosphate phospho-alpha-D-ribosyltransferase (EC 2.4.2.9), encoded by YALI1_E24479g [YALI1E24479g] or YALI1_F38986g [YALI1F38986g].
- ATP + dTMP ⇌ ADP + dTDP in the cytoplasm. dTMP kinase (EC 2.7.4.9), encoded by YALI1_C18590g [YALI1C18590g].
- ATP + dTDP ⇌ ADP + dTTP in the cytoplasm. nucleoside diphosphate kinase (EC 2.7.4.6), encoded by YALI1_F12874g [YALI1F12874g].
- cytidine + dTTP ⇌ CMP + dTDP in the cytoplasm. dTTP:cytidine 5'-phosphotransferase (EC 2.7.1.48), encoded by YALI1_E36477g [YALI1E36477g].
- H2O + dTDP → phosphate + dTMP in the cytoplasm. dTDP phosphohydrolase (EC 3.6.1.5, 3.6.1.55, 3.6.1.6, 3.6.1.-), encoded by YALI1_C27061g [YALI1C27061g] or YALI1_A01198g [YALI1A01198g].
- H2O + dTMP → phosphate + thymidine in the cytoplasm. 5'-nucleotidase (dTMP) (EC 3.1.3.5, 3.1.3.-, 3.1.3.31, 3.1.3.89, 3.1.3.35), encoded by YALI1_F34187g [YALI1F34187g].
- phosphate + thymidine ⇌ 2-deoxy-D-ribofuranose 1-phosphate + thymine in the cytoplasm. thymidine phosphorylase (EC 2.4.2.4, 2.4.2.1), encoded by YALI1_F37714g [YALI1F37714g].
- phosphate + 2'-deoxyuridine ⇌ uracil + 2-deoxy-D-ribofuranose 1-phosphate in the cytoplasm. deoxyuridine phosphorylase (EC 2.4.2.1), encoded by YALI1_F37714g [YALI1F37714g].
- H2O + dTTP → phosphate + dTDP in the cytoplasm. dTTP nucleotidohydrolase (EC 3.6.1.5, 3.6.1.15, 3.6.1.39), encoded by YALI1_C27061g [YALI1C27061g] or YALI1_A01198g [YALI1A01198g].
- cytidine + dGTP ⇌ CMP + dGDP in the cytoplasm. dGTP:cytidine 5'-phosphotransferase (EC 2.7.1.48), encoded by YALI1_E36477g [YALI1E36477g].
- cytidine + dATP ⇌ CMP + dADP in the cytoplasm. dATP:cytidine 5'-phosphotransferase (EC 2.7.1.48), encoded by YALI1_E36477g [YALI1E36477g].
- cytidine + ITP ⇌ CMP + IDP in the cytoplasm. ITP:cytidine 5'-phosphotransferase (EC 2.7.1.48), encoded by YALI1_E36477g [YALI1E36477g].
- cytidine + GTP → CMP + GDP in the cytoplasm. cytidine kinase (GTP) (EC 2.7.1.48), encoded by YALI1_E36477g [YALI1E36477g].
- ATP + cytidine ⇌ CMP + ADP in the cytoplasm. ATP:cytidine 5'-phosphotransferase (EC 2.7.1.48), encoded by YALI1_E36477g [YALI1E36477g].
- cytidine + UTP ⇌ UDP + CMP in the cytoplasm. UTP:cytidine 5'-phosphotransferase (EC 2.7.1.48), encoded by YALI1_E36477g [YALI1E36477g].
- L-aspartate + carbamoyl phosphate → phosphate + N-carbamoyl-L-aspartate in the cytoplasm. pyrimidine-specific carbamoyl-phosphate synthase/aspartate carbamoyltransferase (channelled) (EC 2.1.3.2, 3.5.1.2, 6.3.4.16, 6.3.5.5), encoded by YALI1_C33005g [YALI1C33005g] or COBRAProtein182 [YALI1D09420g] or COBRAProtein183 [YALI1E11768g].
- H2O + (S)-dihydroorotate ⇌ N-carbamoyl-L-aspartate in the cytoplasm. dihydroorotase (EC 3.5.2.3), encoded by YALI1_F29987g [YALI1F29987g].
- H2O + cytosine → ammonium + uracil in the cytoplasm. cytosine deaminase (EC 3.5.4.1), encoded by YALI1_F29751g [YALI1F29751g].
- fumarate + (S)-dihydroorotate → orotate + succinate in the cytoplasm. dihydoorotic acid dehydrogenase (EC 1.3.98.1, 1.3.5.2), encoded by YALI1_D23995g [YALI1D23995g].
- UDP + H2O → phosphate + UMP in the cytoplasm. nucleoside diphosphatase (EC 3.6.1.5), encoded by YALI1_C27061g [YALI1C27061g].
- UDP + ATP ⇌ ADP + UTP in the cytoplasm. nucleoside-diphosphate kinase (ATP:UDP) (EC 2.7.4.6), encoded by YALI1_F12874g [YALI1F12874g].
- H2O + L-glutamine + ATP + UTP → phosphate + L-glutamate + ADP + CTP in the cytoplasm. CTP synthase (glutamine) (EC 6.3.4.2), encoded by YALI1_B07366g [YALI1B07366g].
- ATP + CDP ⇌ ADP + CTP in the cytoplasm. nucleoside diphosphate kinase (EC 2.7.4.6), encoded by YALI1_F12874g [YALI1F12874g].
- H2O + CTP → phosphate + CDP in the cytoplasm. nucleoside triphosphatase (EC 3.6.1.5), encoded by YALI1_C27061g [YALI1C27061g].
- H2O + CDP → phosphate + CMP in the cytoplasm. nucleoside diphosphatase (EC 3.6.1.5), encoded by YALI1_C27061g [YALI1C27061g].
- CMP + ATP ⇌ ADP + CDP in the cytoplasm. cytidylate kinase (CMP) (EC 2.7.4.14, 2.7.4.25), encoded by YALI1_F12969g [YALI1F12969g].
- ammonium + ATP + UTP → phosphate + ADP + CTP in the cytoplasm. CTP synthase (NH3) (EC 6.3.4.2), encoded by YALI1_B07366g [YALI1B07366g].
- H2O + UTP → UDP + phosphate in the cytoplasm. nucleoside triphosphatase (EC 3.6.1.5), encoded by YALI1_C27061g [YALI1C27061g].
- H2O + UTP → UMP + diphosphate in the cytoplasm. Uridine triphosphate pyrophosphohydrolase (EC 3.6.1.19, 3.6.1.66), encoded by COBRAProtein966 [YALI1B29883g].
- H+_p+1 + NADPH + TRX1-disulphide → NADP(+)_C21H28N7O17P3 + TRX1 in the mitochondria. thioredoxin reductase (NADPH) (EC 1.8.1.9, 1.8.1.7), encoded by (YALI1_E27791g [YALI1E27791g] and COBRAProtein640 [YALI1D35735g]) or (COBRAProtein374 [YALI1E21406g] and YALI1_F02309g [YALI1F02309g]).
- H2O + dCMP → phosphate + deoxycytidine in the cytoplasm. 5'-nucleotidase (dCMP) (EC 3.1.3.5, 3.1.3.-, 3.1.3.2, 3.1.3.89), encoded by YALI1_F34187g [YALI1F34187g].
- H2O + deoxycytidine → ammonium + 2'-deoxyuridine in the cytoplasm. deoxycytidine deaminase (EC 3.5.4.5), encoded by YALI1_D21023g [YALI1D21023g].
- TRX1 [nucleus] + UDP [nucleus] → H2O [cytoplasm] + TRX1-disulphide [nucleus] + dUDP [nucleus]. ribonucleotide reductase (EC 1.17.4.1), encoded by YALI1_F39330g [YALI1F39330g] or (YALI1_B05072g [YALI1B05072g] and YALI1_F02309g [YALI1F02309g]).